A KEGG organism pathway
Organism: Bacillus thuringiensis serovar kurstaki HD-1 (Prokaryotes > Bacteria > Bacilli > Bacillus)
Genes are placed on KEGG's reference pathway by orthology. The organism may not use every step.

[Reactions]
  Chloroacetaldehyde => Chloroacetic acid. Chloroacetaldehyde + NAD+ + H2O <=> Chloroacetic acid + NADH + H+ (R05286, EC 1.2.1.3). Catalysed by aldehyde dehydrogenase (NAD+): BTK_18820, BTK_15610, BTK_07720.
  Chloroacetic acid => Glycolate. Chloroacetic acid + H2O <=> Glycolate + Hydrochloric acid (R05287, EC 3.8.1.2). Catalysed by 2-haloacid dehalogenase: BTK_17695, BTK_28695.
  trans-3-Chloro-2-propene-1-ol => trans-3-Chloroallyl aldehyde. trans-3-Chloro-2-propene-1-ol + NAD+ <=> trans-3-Chloroallyl aldehyde + NADH + H+ (R05233, EC 1.1.1.1). Catalysed by alcohol dehydrogenase: BTK_18450; S-(hydroxymethyl)glutathione dehydrogenase / alcohol dehydrogenase: BTK_14165; acetaldehyde dehydrogenase / alcohol dehydrogenase: BTK_23045; alcohol dehydrogenase, propanol-preferring: BTK_12435.
  trans-3-Chloroallyl aldehyde => trans-3-Chloroacrylic acid. trans-3-Chloroallyl aldehyde + H2O <=> trans-3-Chloroacrylic acid + 2 H+ (R05237, EC 1.2.1.3). Catalysed by aldehyde dehydrogenase (NAD+): BTK_18820, BTK_15610, BTK_07720.
  cis-3-Chloro-2-propene-1-ol => cis-3-Chloroallyl aldehyde. cis-3-Chloro-2-propene-1-ol + NAD+ <=> cis-3-Chloroallyl aldehyde + NADH + H+ (R05234, EC 1.1.1.1). Catalysed by alcohol dehydrogenase: BTK_18450; S-(hydroxymethyl)glutathione dehydrogenase / alcohol dehydrogenase: BTK_14165; acetaldehyde dehydrogenase / alcohol dehydrogenase: BTK_23045; alcohol dehydrogenase, propanol-preferring: BTK_12435.
  cis-3-Chloroallyl aldehyde => cis-3-Chloroacrylic acid. cis-3-Chloroallyl aldehyde + H2O <=> cis-3-Chloroacrylic acid + 2 H+ (R05238, EC 1.2.1.3). Catalysed by aldehyde dehydrogenase (NAD+): BTK_18820, BTK_15610, BTK_07720.

This pathway is Chloroalkane and chloroalkene degradation - Bacillus thuringiensis serovar kurstaki HD-1.
KEGG pathway bthi00625
Class: Metabolism > Xenobiotics biodegradation and metabolism
